Thiamine metabolism - Streptococcus dysgalactiae subsp. equisimilis AC-2713
KEGG pathway sdc00730
Organism: Streptococcus dysgalactiae subsp. equisimilis AC-2713 (Prokaryotes > Bacteria > Bacilli > Streptococcus)
Genes are placed on KEGG's reference pathway by orthology. The organism may not use every step.
Class: Metabolism > Metabolism of cofactors and vitamins

Reactions:
Adenylyl-[sulfur-carrier protein] => Thiocarboxy-[sulfur-carrier protein]. [Enzyme]-S-sulfanylcysteine + Adenylyl-[sulfur-carrier protein] + Reduced acceptor <=> AMP + Thiocarboxy-[sulfur-carrier protein] + [Enzyme]-cysteine + Acceptor (R07461, EC 2.8.1.4). Catalysed by tRNA uracil 4-sulfurtransferase: thiI (SDSE_0822).
Thiamin monophosphate => Thiamine. Thiamin monophosphate + H2O <=> Thiamine + Orthophosphate (R02135, EC 3.1.3.100). Catalysed by ribosome biogenesis GTPase / thiamine phosphate phosphatase: engC (SDSE_2034).
Thiamine => Thiamin diphosphate. ATP + Thiamine <=> AMP + Thiamin diphosphate (R00619, EC 2.7.6.2). Catalysed by thiamine pyrophosphokinase: SDSE_2032.
Thiamin diphosphate => Thiamin monophosphate. Thiamin diphosphate + H2O <=> Thiamin monophosphate + Orthophosphate (R00615, EC 3.6.1.-). Catalysed by ribosome biogenesis GTPase / thiamine phosphate phosphatase: engC.
Thiamin diphosphate => Thiamin triphosphate. Thiamin diphosphate + ADP <=> Thiamin triphosphate + AMP (R11319, EC 2.7.4.3). Catalysed by adenylate kinase: adk (SDSE_0094).
[Enzyme]-cysteine + L-Cysteine => [Enzyme]-S-sulfanylcysteine. [Enzyme]-cysteine + L-Cysteine <=> [Enzyme]-S-sulfanylcysteine + L-Alanine (R07460, EC 2.8.1.7). Catalysed by cysteine desulfurase: nifS (SDSE_0821), SDSE_0919.
